A KEGG organism pathway
Organism: Rhodococcus sp. DN22 (Prokaryotes > Bacteria > Actinomycetota > Rhodococcus)
Derived from the reference map by orthology, which does not show that the pathway is active here.
Only part of this genome's gene assignments is listed here.

## Reaction sequence 1 (genes listed for only part of it)
1) Cob(II)yrinate a,c diamide => Adenosyl cobyrinate a,c diamide. 2 ATP + 2 Cob(II)yrinate a,c diamide + [Reduced NADPH---hemoprotein reductase] <=> 2 Triphosphate + 2 Adenosyl cobyrinate a,c diamide + [Oxidized NADPH---hemoprotein reductase] (R12184, EC 2.5.1.17). Catalysed by cob(I)alamin adenosyltransferase: cobO (RA302_12410).
2) Adenosyl cobyrinate a,c diamide => Adenosyl cobyrinate hexaamide. Reaction R05225.
3) Adenosyl cobyrinate hexaamide => Adenosyl cobinamide. Reaction R07302.
4) Adenosyl cobinamide => Adenosyl cobinamide phosphate. Adenosyl cobinamide + ATP <=> Adenosyl cobinamide phosphate + ADP (R05221, EC 2.7.1.156). Catalysed by adenosylcobinamide kinase / adenosylcobinamide-phosphate guanylyltransferase: cobU (RA302_17255), cobU (RA302_26035). Alternatively: Adenosyl cobinamide + GTP <=> Adenosyl cobinamide phosphate + GDP (R06558, EC 2.7.1.156). Catalysed by adenosylcobinamide kinase / adenosylcobinamide-phosphate guanylyltransferase: cobU.
5) Adenosyl cobinamide phosphate => Adenosine-GDP-cobinamide. Adenosyl cobinamide phosphate + GTP <=> Adenosine-GDP-cobinamide + Diphosphate (R05222, EC 2.7.7.62). Catalysed by adenosylcobinamide kinase / adenosylcobinamide-phosphate guanylyltransferase: cobU.
6) New starting compound: Dimethylbenzimidazole => N1-(5-Phospho-alpha-D-ribosyl)-5,6-dimethylbenzimidazole. Nicotinate D-ribonucleotide + Dimethylbenzimidazole <=> Nicotinate + N1-(5-Phospho-alpha-D-ribosyl)-5,6-dimethylbenzimidazole + H+ (R04148, EC 2.4.2.21). Catalysed by nicotinate-nucleotide--dimethylbenzimidazole phosphoribosyltransferase: cobT (RA302_17260).
7) N1-(5-Phospho-alpha-D-ribosyl)-5,6-dimethylbenzimidazole => alpha-Ribazole. Reaction R04594.
8) Adenosine-GDP-cobinamide + alpha-Ribazole => Cobamide coenzyme. Reaction R05223.

## Reaction sequence 2 (genes listed for only part of it)
1) Uroporphyrinogen III => Precorrin 2. 2 S-Adenosyl-L-methionine + Uroporphyrinogen III <=> 2 S-Adenosyl-L-homocysteine + Precorrin 2 (R03194, EC 2.1.1.107). Catalysed by uroporphyrin-III C-methyltransferase / precorrin-2 dehydrogenase / sirohydrochlorin ferrochelatase: cobA (RA302_12425).
2) Precorrin 2 => Precorrin 3A. S-Adenosyl-L-methionine + Precorrin 2 <=> S-Adenosyl-L-homocysteine + Precorrin 3A + H+ (R03948, EC 2.1.1.130). Catalysed by precorrin-2 C20-methyltransferase / precorrin-3B C17-methyltransferase: cobJ (RA302_14910).
3) Precorrin 3A => Precorrin 3B. Precorrin 3A + Oxygen + NADH + H+ <=> Precorrin 3B + NAD+ + H2O (R05217, EC 1.14.13.83). Catalysed by precorrin-3B synthase: cobG (RA302_14900).
4) Precorrin 3B => Precorrin 4. S-Adenosyl-L-methionine + Precorrin 3B <=> S-Adenosyl-L-homocysteine + Precorrin 4 (R05180, EC 2.1.1.131). Catalysed by precorrin-2 C20-methyltransferase / precorrin-3B C17-methyltransferase: cobJ.
5) Precorrin 4 => Precorrin 5. S-Adenosyl-L-methionine + Precorrin 4 <=> S-Adenosyl-L-homocysteine + Precorrin 5 (R05181, EC 2.1.1.133). Catalysed by precorrin-4/cobalt-precorrin-4 C11-methyltransferase: cobM (RA302_14970).
6) Precorrin 5 => Precorrin 6X. Precorrin 6X + Acetate + S-Adenosyl-L-homocysteine <=> Precorrin 5 + S-Adenosyl-L-methionine + H2O (R05219, EC 2.1.1.152). Catalysed by precorrin-6A synthase: cobF (RA302_21745).
7) Precorrin 6X => Precorrin 6Y. Reaction R05150.
8) Precorrin 6Y => Precorrin 8X. 2 S-Adenosyl-L-methionine + Precorrin 6Y <=> 2 S-Adenosyl-L-homocysteine + Precorrin 8X + CO2 (R05149, EC 2.1.1.132). Catalysed by precorrin-6B C5,15-methyltransferase / cobalt-precorrin-6B C5,C15-methyltransferase: cbiE (RA302_14975).
9) Precorrin 8X => Hydrogenobyrinate. Reaction R05177.
10) Hydrogenobyrinate => Hydrogenobyrinate a,c diamide. Reaction R05224.
11) Hydrogenobyrinate a,c diamide => Cob(II)yrinate a,c diamide. Hydrogenobyrinate a,c diamide + Cobalt ion + ATP + H2O <=> Cob(II)yrinate a,c diamide + Orthophosphate + ADP + H+ (R05227, EC 6.6.1.2). Catalysed by cobaltochelatase CobN: cobN (RA302_14895).

## Reaction sequence 3 (genes listed for only part of it)
1) L-Glutamyl-tRNA(Glu) => (S)-4-Amino-5-oxopentanoate. Reaction R04109.
2) (S)-4-Amino-5-oxopentanoate => 5-Aminolevulinate. 5-Aminolevulinate <=> (S)-4-Amino-5-oxopentanoate (R02272, EC 5.4.3.8). Catalysed by glutamate-1-semialdehyde 2,1-aminomutase: hemL (RA302_08335).
3) 5-Aminolevulinate => Porphobilinogen. 2 5-Aminolevulinate <=> Porphobilinogen + 2 H2O (R00036, EC 4.2.1.24). Catalysed by porphobilinogen synthase: hemB (RA302_08230).
4) Porphobilinogen => Hydroxymethylbilane. 4 Porphobilinogen + H2O <=> Hydroxymethylbilane + 4 Ammonia (R00084, EC 2.5.1.61). Catalysed by hydroxymethylbilane synthase: hemC (RA302_08220).
5) Hydroxymethylbilane => Uroporphyrinogen III. Reaction R03165.
6) Uroporphyrinogen III => Precorrin 2. Reaction R03194 (cobA), as in step 1 of reaction sequence 2.
7) Precorrin 2 => Sirohydrochlorin. Precorrin 2 + NAD+ <=> Sirohydrochlorin + NADH + H+ (R03947, EC 1.3.1.76). Catalysed by uroporphyrin-III C-methyltransferase / precorrin-2 dehydrogenase / sirohydrochlorin ferrochelatase: cobA.
8) Sirohydrochlorin => Siroheme. Siroheme + 2 H+ <=> Fe2+ + Sirohydrochlorin (R02864, EC 4.99.1.4). Catalysed by uroporphyrin-III C-methyltransferase / precorrin-2 dehydrogenase / sirohydrochlorin ferrochelatase: cobA.

## Reaction sequence 4 (genes listed for only part of it)
1) L-Glutamate => L-Glutamyl-tRNA(Glu). tRNA(Glu) + L-Glutamate + ATP <=> L-Glutamyl-tRNA(Glu) + Diphosphate + AMP (R05578, EC 6.1.1.17). Catalysed by glutamyl-tRNA synthetase: gluQRS (RA302_01920), gltX (RA302_11670).
2) L-Glutamyl-tRNA(Glu) => (S)-4-Amino-5-oxopentanoate. Reaction R04109.
3) (S)-4-Amino-5-oxopentanoate => 5-Aminolevulinate. Reaction R02272 (hemL), as in step 2 of reaction sequence 3.
4) 5-Aminolevulinate => Porphobilinogen. Reaction R00036 (hemB), as in step 3 of reaction sequence 3.
5) Porphobilinogen => Hydroxymethylbilane. Reaction R00084 (hemC), as in step 4 of reaction sequence 3.
6) Hydroxymethylbilane => Uroporphyrinogen III. Reaction R03165.
7) Uroporphyrinogen III => Coproporphyrinogen III. Uroporphyrinogen III <=> Coproporphyrinogen III + 4 CO2 (R03197, EC 4.1.1.37). Catalysed by uroporphyrinogen decarboxylase: hemE (RA302_13575).
8) Coproporphyrinogen III => Protoporphyrinogen IX. Reaction R03220 or R06895.
9) Protoporphyrinogen IX => Protoporphyrin. Reaction R03222 or R09489 or R12605.
10) Protoporphyrin => Heme. Reaction R00310.

## Further reactions
  Cobalt-sirohydrochlorin => Cobalt-factor III. Cobalt-sirohydrochlorin + S-Adenosyl-L-methionine <=> Cobalt-factor III + S-Adenosyl-L-homocysteine (R05808, EC 2.1.1.151). Catalysed by precorrin-2 C20-methyltransferase / precorrin-3B C17-methyltransferase: cobJ.
  Cobalt-precorrin 4 => Cobalt-precorrin 5A. Cobalt-precorrin 4 + S-Adenosyl-L-methionine <=> Cobalt-precorrin 5A + S-Adenosyl-L-homocysteine (R05810, EC 2.1.1.271). Catalysed by precorrin-4/cobalt-precorrin-4 C11-methyltransferase: cobM.
  Cobalt-dihydro-precorrin 6 => Cobalt-precorrin 7. Cobalt-dihydro-precorrin 6 + S-Adenosyl-L-methionine <=> Cobalt-precorrin 7 + S-Adenosyl-L-homocysteine + CO2 (R07774, EC 2.1.1.196). Catalysed by precorrin-6B C5,15-methyltransferase / cobalt-precorrin-6B C5,C15-methyltransferase: cbiE.
  Cobalt-precorrin 7 => Cobalt-precorrin 8. Cobalt-precorrin 7 + S-Adenosyl-L-methionine <=> Cobalt-precorrin 8 + S-Adenosyl-L-homocysteine (R07775, EC 2.1.1.289). Catalysed by precorrin-6B C5,15-methyltransferase / cobalt-precorrin-6B C5,C15-methyltransferase: cbiE.
  Cob(I)yrinate a,c diamide => Adenosyl cobyrinate a,c diamide. Cob(I)yrinate a,c diamide + ATP <=> Adenosyl cobyrinate a,c diamide + Triphosphate (R05220, EC 2.5.1.17). Catalysed by cob(I)alamin adenosyltransferase: cobO.
  Uroporphyrinogen I => Coproporphyrinogen I. Uroporphyrinogen I <=> Coproporphyrinogen I + 4 CO2 (R04972, EC 4.1.1.37). Catalysed by uroporphyrinogen decarboxylase: hemE.
  Protoporphyrin => Magnesium protoporphyrin. ATP + Protoporphyrin + Magnesium cation + H2O <=> ADP + Orthophosphate + Magnesium protoporphyrin + 2 H+ (R03877, EC 6.6.1.1). Catalysed by magnesium chelatase subunit D: RA302_12405.
  Biliverdin => Bilirubin. Bilirubin + Oxidised coenzyme F420-(gamma-Glu)n <=> Biliverdin + Reduced coenzyme F420-(gamma-Glu)n (R12481, EC 1.3.98.-). Catalysed by F420H(2)-dependent biliverdin reductase: RA302_14985.
  Cob(I)alamin => Cobamide coenzyme. ATP + Cob(I)alamin <=> Triphosphate + Cobamide coenzyme (R01492, EC 2.5.1.17). Catalysed by cob(I)alamin adenosyltransferase: cobO.
  Cobinamide => Adenosyl cobinamide. ATP + Cobinamide <=> Triphosphate + Adenosyl cobinamide (R07268, EC 2.5.1.17). Catalysed by cob(I)alamin adenosyltransferase: cobO.

This pathway is Porphyrin metabolism - Rhodococcus sp. DN22.
KEGG pathway rhoo00860
Class: Metabolism > Metabolism of cofactors and vitamins

Porphyrins are a group of chemical compounds with the backbone ring structure consisting of four linked pyrrole units. Metal complexes of porphyrins, as well as those of corrinoids with the one-carbon shorter ring structure, play important biological roles. They include iron-containing heme, magnesium-containing chlorophyll, nickel-containing coenzyme F430 and cobalt-containing cobamide (such as vitamin B12 coenzyme) as shown in this map.

## Modules complete in this genome
  Cobalamin biosynthesis, cobyrinate a,c-diamide => cobalamin (M00122)
